2023-04-19_First_EC_model (eljungqvist/eciGEL): beta-Alanine metabolism
Organism: an organism or community that the file does not name
17 reactions and 9 genes.
The model file names no subsystems; reactions are grouped by the subsystem or pathway that their identifiers have in BiGG, VMH, KEGG or MetaCyc, so a group may be only a fragment of its pathway.

1. L-aspartate 1-carboxy-lyase (beta-alanine-forming) (R00489), EC 4.1.1.11, 4.1.1.15
   L-Aspartate + H+ → CO2 + beta-Alanine  (cytosol)
   Genes: G_IB49_02650

2. L-Alanine:3-oxopropanoate aminotransferase (reversible) (R00907_REV), EC 2.6.1.18
   Pyruvate + beta-Alanine → L-Alanine + 3-Oxopropanoate  (cytosol)
   Genes: G_IB49_17520

3. L-Alanine:3-oxopropanoate aminotransferase (R00907), EC 2.6.1.18
   L-Alanine + 3-Oxopropanoate → Pyruvate + beta-Alanine  (cytosol)
   Genes: G_IB49_17520

4. beta-alanine:2-oxoglutarate aminotransferase (R00908_EXP_1), EC 2.6.1.19, 2.6.1.55
   2-Oxoglutarate + beta-Alanine → L-Glutamate + 3-Oxopropanoate  (cytosol)
   Genes: G_IB49_11235

5. beta-alanine:2-oxoglutarate aminotransferase (reversible) (R00908_REV_EXP_1), EC 2.6.1.19, 2.6.1.55
   L-Glutamate + 3-Oxopropanoate → 2-Oxoglutarate + beta-Alanine  (cytosol)
   Genes: G_IB49_11235

6. beta-alanine:2-oxoglutarate aminotransferase (R00908_EXP_2), EC 2.6.1.19, 2.6.1.55
   2-Oxoglutarate + beta-Alanine → L-Glutamate + 3-Oxopropanoate  (cytosol)
   Genes: G_IB49_17520

7. beta-alanine:2-oxoglutarate aminotransferase (reversible) (R00908_REV_EXP_2), EC 2.6.1.19, 2.6.1.55
   L-Glutamate + 3-Oxopropanoate → 2-Oxoglutarate + beta-Alanine  (cytosol)
   Genes: G_IB49_17520

8. (R)-Pantoate:beta-alanine ligase (AMP-forming) (R02473), EC 6.3.2.1
   ATP + beta-Alanine + (R)-Pantoate → Diphosphate + AMP + H+ + Pantothenate  (cytosol)
   Genes: G_IB49_02655

9. 3-Oxopropanoate:NADP+ oxidoreductase (decarboxylating, CoA-acetylating) (R00706), EC 1.2.1.18
   NADP+ + CoA + 3-Oxopropanoate → NADPH + CO2 + Acetyl-CoA  (cytosol)
   Genes: G_IB49_01755

10. 3-Oxopropanoate:NADP+ oxidoreductase (decarboxylating, CoA-acetylating) (reversible) (R00706_REV), EC 1.2.1.18
   NADPH + CO2 + Acetyl-CoA → NADP+ + CoA + 3-Oxopropanoate  (cytosol)
   Genes: G_IB49_01755

11. 3-aminopropanal:NAD+ oxidoreductase (R00904), EC 1.2.1.3, 1.2.1.5, 1.2.1.19
   H2O + NAD+ + 3-Aminopropanal → NADH + 2 H+ + beta-Alanine  (cytosol)
   Genes: G_IB49_05715

12. 3-Hydroxypropionyl-CoA hydro-lyase (R03045_EXP_1), EC 4.2.1.17, 4.2.1.116, 4.2.1.-
   3-Hydroxypropionyl-CoA → H2O + Propenoyl-CoA  (cytosol)
   Genes: G_IB49_09530

13. 3-Hydroxypropionyl-CoA hydro-lyase (reversible) (R03045_REV_EXP_1), EC 4.2.1.17, 4.2.1.116, 4.2.1.-
   H2O + Propenoyl-CoA → 3-Hydroxypropionyl-CoA  (cytosol)
   Genes: G_IB49_09530

14. 3-Hydroxypropionyl-CoA hydro-lyase (R03045_EXP_2), EC 4.2.1.17, 4.2.1.116, 4.2.1.-
   3-Hydroxypropionyl-CoA → H2O + Propenoyl-CoA  (cytosol)
   Genes: G_IB49_18375

15. 3-Hydroxypropionyl-CoA hydro-lyase (reversible) (R03045_REV_EXP_2), EC 4.2.1.17, 4.2.1.116, 4.2.1.-
   H2O + Propenoyl-CoA → 3-Hydroxypropionyl-CoA  (cytosol)
   Genes: G_IB49_18375

16. 3-Hydroxypropionyl-CoA hydro-lyase (R03045_EXP_3), EC 4.2.1.17, 4.2.1.116, 4.2.1.-
   3-Hydroxypropionyl-CoA → H2O + Propenoyl-CoA  (cytosol)
   Genes: G_IB49_05315

17. 3-Hydroxypropionyl-CoA hydro-lyase (reversible) (R03045_REV_EXP_3), EC 4.2.1.17, 4.2.1.116, 4.2.1.-
   H2O + Propenoyl-CoA → 3-Hydroxypropionyl-CoA  (cytosol)
   Genes: G_IB49_05315

Genes: G_IB49_02650, G_IB49_01755, G_IB49_05715, G_IB49_17520, G_IB49_11235, G_IB49_02655, G_IB49_09530, G_IB49_18375, G_IB49_05315